3-phenylpropanoate and 3-(3-hydroxyphenyl)propanoate degradation to 2-hydroxypentadienoate in an organism or community that the file does not name
Subsystem of ecoli_k12 (kshitijtandon/fisabio-gapseq-workshop), a genome-scale metabolic model of an organism or community that the file does not name. It holds 10 reactions and 7 genes.

1. 3-phenylpropanoate,NADH:oxygen oxidoreductase (2,3-hydroxylating) (rxn04597_c0), EC 1.14.12.19
   H+ + O2 + NADH + Phenylpropanoate -> NAD + cis-3-(3-carboxyethyl)-3,5-cyclohexadiene-1,2-diol  (cytosol)
   Genes: NP_417033.1 and NP_417034.1 and NP_417035.1
   KEGG R06782; MetaNetX MNXR110533

2. 3-(cis-5,6-dihydroxycyclohexa-1,3-dien-1-yl)propanoate:NAD+ oxidoreductase (rxn04599_c0), EC 1.3.1.87
   NAD + cis-3-(3-carboxyethyl)-3,5-cyclohexadiene-1,2-diol <-> H+ + NADH + 2,3-Dihydroxyphenylpropanoate  (cytosol)
   Genes: NP_417036.1
   KEGG R06784; MetaNetX MNXR110534

3. 2,3-dihydroxypheylpropionate 1,2-dioxygenase (rxn03038_c0), EC 1.13.11.16
   O2 + 2,3-Dihydroxyphenylpropanoate -> H+ + 2-Hydroxy-6-oxonona-2,4-diene-1,9-dioate  (cytosol)
   Genes: NP_414882.1
   KEGG R04376; MetaNetX MNXR100695

4. 2-Hydroxy-6-oxonona-2,4-diene-1,9-dioate succinylhydrolase (rxn01895_c0), EC 3.7.1.14
   H2O + 2-Hydroxy-6-oxonona-2,4-diene-1,9-dioate -> H+ + Succinate + Oxopent-4-enoate  (cytosol)
   Genes: NP_414883.5
   KEGG R02603; MetaNetX MNXR100654

5. trans-Cinnamate,NADH:oxygen oxidoreductase (2,3-hydroxylating) (rxn04598_c0), EC 1.14.12.19
   H+ + O2 + NADH + (E)-Cinnamate -> NAD + cis-3-(3-Carboxyethenyl)-3,5-cyclohexadiene-1,2-diol  (cytosol)
   Genes: NP_417033.1 and NP_417034.1 and NP_417035.1
   KEGG R06783; MetaNetX MNXR96722

6. (2E)-3-(cis-5,6-dihydroxycyclohexa-1,3-dien-1-yl)prop-2-enoate:NAD+ oxidoreductase (rxn04600_c0), EC 1.3.1.87
   NAD + cis-3-(3-Carboxyethenyl)-3,5-cyclohexadiene-1,2-diol <-> H+ + NADH + 2,3-dihydroxicinnamic acid  (cytosol)
   Genes: NP_417036.1
   KEGG R06785; MetaNetX MNXR97378

7. 2,3-dihydroxycinnamate 1,2-dioxygenase (rxn04603_c0), EC 1.13.11.16
   O2 + 2,3-dihydroxicinnamic acid -> H+ + 2-Hydroxy-6-ketononatrienedioate  (cytosol)
   Genes: NP_414882.1
   KEGG R06788; MetaNetX MNXR97379

8. 2-hydroxy-6-ketononotrienedioate hydrolase (rxn04604_c0), EC 3.7.1.14
   H2O + 2-Hydroxy-6-ketononatrienedioate -> H+ + Fumarate + Oxopent-4-enoate  (cytosol)
   Genes: NP_414883.5
   KEGG R06789; MetaNetX MNXR100655

9. 3-(3-hydroxyphenyl)propanoate,NADH:oxygen oxidoreductase (2-hydroxylating) (rxn04601_c0), EC 1.14.13.127
   H+ + O2 + NADH + Dihydro-3-coumaric acid -> H2O + NAD + 2,3-Dihydroxyphenylpropanoate  (cytosol)
   Genes: NP_414881.1
   KEGG R06786; MetaNetX MNXR94903

10. (2E)-3-(3-hydroxyphenyl)prop-2-enoate,NADH:oxygen oxidoreductase (2-hydroxylating) (rxn04602_c0), EC 1.14.13.127
   H+ + O2 + NADH + 3-Coumaric acid -> H2O + NAD + 2,3-dihydroxicinnamic acid  (cytosol)
   Genes: NP_414881.1
   KEGG R06787; MetaNetX MNXR94893

Genes: NP_414883.5, NP_414882.1, NP_417033.1, NP_417034.1, NP_417035.1, NP_417036.1, NP_414881.1